# Metabolic pathways - Bubalus bubalis (water buffalo) (part 13 of 15)
KEGG pathway bbub01100
Organism: Bubalus bubalis (water buffalo) (Eukaryotes > Animals > Mammals > Artiodactyla)
Projected from a reference pathway through KEGG orthologs, so not all of it need apply to this organism.

## Further reactions
  P1,P4-Bis(5'-guanosyl) tetraphosphate <=> GTP. P1,P4-Bis(5'-guanosyl) tetraphosphate + H2O <=> GTP + GMP (R01232, EC 3.6.1.17). Catalysed by bis(5'-nucleosidyl)-tetraphosphatase: NUDT2.
  2-Oxosuccinamate <=> Oxaloacetate. 2-Oxosuccinamate + H2O <=> Oxaloacetate + Ammonia (R00348, EC 3.5.1.3). Catalysed by omega-amidase: NIT2.
  Acyl-[acyl-carrier protein] <=> trans-2,3-Dehydroacyl-[acyl-carrier protein]. Acyl-[acyl-carrier protein] + NADP+ <=> trans-2,3-Dehydroacyl-[acyl-carrier protein] + NADPH + H+ (R01404, EC 1.3.1.-). Catalysed by fatty acid synthase, animal type: FASN; mitochondrial enoyl-[acyl-carrier protein] reductase / trans-2-enoyl-CoA reductase: MECR.
  D-Xylose <=> D-Xylonolactone. D-Xylose + NADP+ <=> D-Xylonolactone + NADPH + H+ (R01430, EC 1.1.1.179). Catalysed by dihydrodiol dehydrogenase / D-xylose 1-dehydrogenase (NADP): DHDH (102399742).
  D-Xylose <=> Xylitol. Xylitol + NADP+ <=> D-Xylose + NADPH + H+ (R01431, EC 1.1.1.21). Catalysed by aldehyde reductase: AKR1B1, 102402798.
  Cob(I)alamin <=> Cobamide coenzyme. ATP + Cob(I)alamin <=> Triphosphate + Cobamide coenzyme (R01492, EC 2.5.1.17). Catalysed by cob(I)alamin adenosyltransferase: MMAB.
  Deoxycytidine <=> dCMP. dCMP + H2O <=> Deoxycytidine + Orthophosphate (R01664, EC 3.1.3.5, 3.1.3.89). Catalysed by 5'-nucleotidase: NT5C, NT5M, NT5C1A, NT5C2, NT5DC4, 102406031; 5'-deoxynucleotidase: HDDC2; 5'-nucleotidase: NT5E.
  Deoxycytidine <=> dCMP. ATP + Deoxycytidine <=> ADP + dCMP (R01666, EC 2.7.1.74). Catalysed by deoxycitidine/deoxyadenosine/deoxyguanosine kinase: DCK.
  Butanoic acid <=> Butanoyl-CoA. ATP + Butanoic acid + CoA <=> AMP + Diphosphate + Butanoyl-CoA (R01176, EC 6.2.1.2). Catalysed by medium-chain acyl-CoA synthetase: ACSM4 (102401419), ACSM3 (102403896), 102412341, ACSM5 (102413115); medium-chain acyl-CoA ligase / lipoate-activating enzyme: ACSM1 (102400565).
  Pyridoxal <=> 4-Pyridoxate. Pyridoxal + Oxygen + H2O <=> 4-Pyridoxate + Hydrogen peroxide (R01709, EC 1.2.3.1). Catalysed by aldehyde oxidase: AOX1, 102391150, 102391488.
  Pyridoxal <=> Pyridoxamine. Pyridoxamine + H2O + Oxygen <=> Pyridoxal + Ammonia + Hydrogen peroxide (R01710, EC 1.4.3.5). Catalysed by pyridoxamine 5'-phosphate oxidase: PNPO.
  Pyridoxal <=> Pyridoxine. Pyridoxine + Oxygen <=> Pyridoxal + Hydrogen peroxide (R01711, EC 1.4.3.5). Catalysed by pyridoxamine 5'-phosphate oxidase: PNPO.
  (R)-S-Lactoylglutathione <=> (R)-Lactate. (R)-S-Lactoylglutathione + H2O <=> Glutathione + (R)-Lactate (R01736, EC 3.1.2.6). Catalysed by hydroxyacylglutathione hydrolase: HAGH (102396761).
  D-Sorbitol <=> alpha-D-Glucose. D-Sorbitol + NADP+ <=> alpha-D-Glucose + NADPH + H+ (R01787, EC 1.1.1.21). Catalysed by aldehyde reductase: AKR1B1, 102402798.
  Sedoheptulose <=> Sedoheptulose 7-phosphate. ATP + Sedoheptulose <=> ADP + Sedoheptulose 7-phosphate (R01844, EC 2.7.1.14). Catalysed by sedoheptulokinase: SHPK (102403877).
  D-Glucosamine <=> D-Glucosamine 6-phosphate. ATP + D-Glucosamine <=> ADP + D-Glucosamine 6-phosphate (R01961, EC 2.7.1.1). Catalysed by hexokinase: HK1, HKDC1, HK3, HK2.
  Histamine <=> Imidazole-4-acetaldehyde. Histamine + Oxygen + H2O <=> Imidazole-4-acetaldehyde + Ammonia + Hydrogen peroxide (R02150, EC 1.4.3.22). Catalysed by diamine oxidase: AOC1.
  Imidazole-4-acetaldehyde <=> Imidazole-4-acetate. Imidazole-4-acetaldehyde + NAD+ + H2O <=> Imidazole-4-acetate + NADH + H+ (R04065, EC 1.2.1.3). Catalysed by aldehyde dehydrogenase (NAD+): ALDH2, ALDH3A2, ALDH16A1, ALDH1B1; aldehyde dehydrogenase family 9 member A1: ALDH9A1; aldehyde dehydrogenase family 7 member A1: ALDH7A1.
  Histamine <=> N-Methylhistamine. S-Adenosyl-L-methionine + Histamine <=> S-Adenosyl-L-homocysteine + N-Methylhistamine (R02155, EC 2.1.1.8). Catalysed by histamine N-methyltransferase: HNMT (102395473).
  N-Methylhistamine <=> Methylimidazole acetaldehyde. N-Methylhistamine + H2O + Oxygen <=> Methylimidazole acetaldehyde + Ammonia + Hydrogen peroxide (R04674, EC 1.4.3.22, 1.4.3.4). Catalysed by monoamine oxidase: MAOA, MAOB; diamine oxidase: AOC1.
  Methylimidazole acetaldehyde <=> Methylimidazoleacetic acid. Methylimidazole acetaldehyde + NAD+ + H2O <=> Methylimidazoleacetic acid + NADH + H+ (R04996, EC 1.2.1.5). Catalysed by aldehyde dehydrogenase (NAD(P)+): 102395921, ALDH3B1, ALDH3A1.
  5alpha-Pregnane-3,20-dione <=> Progesterone. 5alpha-Pregnane-3,20-dione + NADP+ <=> Progesterone + NADPH + H+ (R02208, EC 1.3.1.22). Catalysed by 3-oxo-5-alpha-steroid 4-dehydrogenase 1: SRD5A1; 3-oxo-5-alpha-steroid 4-dehydrogenase 2: SRD5A2; 3-oxo-5-alpha-steroid 4-dehydrogenase 3 / polyprenol reductase: SRD5A3.
  Prostaglandin H2 <=> Prostaglandin G2. Prostaglandin H2 + Acceptor + H2O <=> Prostaglandin G2 + Reduced acceptor (R00073, EC 1.14.99.1). Catalysed by prostaglandin-endoperoxide synthase 1: PTGS1 (102395640); prostaglandin-endoperoxide synthase 2: PTGS2 (102416528).
  Prostaglandin G2 <=> Arachidonate. Arachidonate + 2 Oxygen <=> Prostaglandin G2 (R01590, EC 1.14.99.1). Catalysed by prostaglandin-endoperoxide synthase 1: PTGS1; prostaglandin-endoperoxide synthase 2: PTGS2.
  Arachidonate <=> Phosphatidylcholine. Phosphatidylcholine + H2O <=> 1-Acyl-sn-glycero-3-phosphocholine + Arachidonate (R01317, EC 3.1.1.4). Catalysed by secretory phospholipase A2: 102389829, PLA2G1B, PLA2G2C, PLA2G2F, 102400731, PLA2G5, 102402212, 102402444, 102402530, PLA2G2E, 102402999, PLA2G3, PLA2G12B, PLA2G12A, 123332249; phospholipase B1, membrane-associated: PLB1; cytosolic phospholipase A2: PLA2G4A, PLA2G4F, PLA2G4D, PLA2G4E, 102398843; HRAS-like suppressor 3: 102390273, 102400403, 102400714, 112585204.
  Arachidonate <=> 12(S)-HPETE. Arachidonate + Oxygen <=> 12(S)-HPETE (R01596, EC 1.13.11.31). Catalysed by arachidonate 12-lipoxygenase: ALOX12 (102395651), 102396987.
  12(S)-HPETE <=> Hepoxilin A3 (R07039, EC 5.4.4.7). Catalysed by hydroperoxy icosatetraenoate dehydratase/isomerase: ALOXE3 (102408112).
  12(S)-HPETE <=> Hepoxilin B3 (R07040, EC 5.4.4.7). Catalysed by hydroperoxy icosatetraenoate dehydratase/isomerase: ALOXE3.
  Arachidonate <=> 12(R)-HPETE. Arachidonate + Oxygen <=> 12(R)-HPETE (R07038, EC 1.13.11.-). Catalysed by arachidonate 12-lipoxygenase (R-type): ALOX12B (102407781).
  Arachidonate <=> 14,15-EET. Arachidonate + Oxygen + NADPH + H+ <=> 14,15-EET + NADP+ + H2O (R07048, EC 1.14.14.1). Catalysed by cytochrome P450 family 2 subfamily B: 102389842, 102403709; cytochrome P450 family 2 subfamily C: 102391944, 102392701, 102398418, 102401059, 102401347; cytochrome P450 family 2 subfamily J: 102409898, 102410549, 102410893, 102411225, 102411786.
  14,15-EET <=> 14,15-DHET. 14,15-EET + H2O <=> 14,15-DHET (R07108, EC 3.3.2.10). Catalysed by soluble epoxide hydrolase / lipid-phosphate phosphatase: EPHX2.
  Arachidonate <=> 11,12-EET. Arachidonate + Oxygen + NADPH + H+ <=> 11,12-EET + NADP+ + H2O (R07050, EC 1.14.14.1). Catalysed by cytochrome P450 family 2 subfamily B: 102389842, 102403709; cytochrome P450 family 2 subfamily C: 102391944, 102392701, 102398418, 102401059, 102401347; cytochrome P450 family 2 subfamily J: 102409898, 102410549, 102410893, 102411225, 102411786; long-chain fatty acid omega-monooxygenase: 102406283, 102409965, 102414760.
  11,12-EET <=> 11,12-DHET. 11,12-EET + H2O <=> 11,12-DHET (R07109, EC 3.3.2.10). Catalysed by soluble epoxide hydrolase / lipid-phosphate phosphatase: EPHX2.
  Arachidonate <=> 8,9-EET. Arachidonate + Oxygen + NADPH + H+ <=> 8,9-EET + NADP+ + H2O (R07051, EC 1.14.14.1). Catalysed by cytochrome P450 family 2 subfamily B: 102389842, 102403709; cytochrome P450 family 2 subfamily C: 102391944, 102392701, 102398418, 102401059, 102401347; cytochrome P450 family 2 subfamily J: 102409898, 102410549, 102410893, 102411225, 102411786.
  8,9-EET <=> 8,9-DHET. 8,9-EET + H2O <=> 8,9-DHET (R07110, EC 3.3.2.10). Catalysed by soluble epoxide hydrolase / lipid-phosphate phosphatase: EPHX2.
  Arachidonate <=> 5,6-EET. Arachidonate + Oxygen + NADPH + H+ <=> 5,6-EET + NADP+ + H2O (R07052, EC 1.14.14.1). Catalysed by cytochrome P450 family 2 subfamily B: 102389842, 102403709; cytochrome P450 family 2 subfamily C: 102391944, 102392701, 102398418, 102401059, 102401347; cytochrome P450 family 2 subfamily J: 102409898, 102410549, 102410893, 102411225, 102411786.
  5,6-EET <=> 5,6-DHET. 5,6-EET + H2O <=> 5,6-DHET (R07111, EC 3.3.2.10). Catalysed by soluble epoxide hydrolase / lipid-phosphate phosphatase: EPHX2.
  Arachidonate <=> 8(S)-HPETE. Arachidonate + Oxygen <=> 8(S)-HPETE (R07053, EC 1.13.11.-). Catalysed by arachidonate 15-lipoxygenase (second type) / 8-lipoxygenase (S-type): ALOX15B (102407045).
  Prostaglandin H2 <=> Prostaglandin I2 (R02267, EC 5.3.99.4). Catalysed by prostacyclin synthase: PTGIS (102391623).
  Prostaglandin D2 <=> Prostaglandin H2. Prostaglandin H2 <=> Prostaglandin D2 (R02266, EC 5.3.99.2). Catalysed by prostaglandin-H2 D-isomerase: PTGDS (102399256); prostaglandin-H2 D-isomerase / glutathione transferase: HPGDS.
  Thromboxane A2 <=> Prostaglandin H2. Prostaglandin H2 <=> Thromboxane A2 (R02268, EC 5.3.99.5). Catalysed by thromboxane-A synthase: TBXAS1 (102396566).
  Nicotinamide-beta-riboside <=> Nicotinamide. Nicotinamide-beta-riboside + Orthophosphate <=> Nicotinamide + alpha-D-Ribose 1-phosphate (R02294, EC 2.4.2.1). Catalysed by purine-nucleoside phosphorylase: PNP.
  Nicotinamide-beta-riboside <=> Nicotinamide D-ribonucleotide. Nicotinamide D-ribonucleotide + H2O <=> Nicotinamide-beta-riboside + Orthophosphate (R02323, EC 3.1.3.5). Catalysed by 5'-nucleotidase: NT5C, NT5M, NT5C1A, NT5C2, NT5DC4, 102406031; 5'-nucleotidase: NT5E.
  Nicotinamide D-ribonucleotide <=> NAD+. NAD+ + H2O <=> AMP + Nicotinamide D-ribonucleotide (R00103, EC 3.6.1.22, 3.6.1.9). Catalysed by ectonucleotide pyrophosphatase/phosphodiesterase family member 1/3: ENPP3, ENPP1; NAD+ diphosphatase: NUDT12, NUDT13.
  Nicotinamide D-ribonucleotide <=> NAD+. ATP + Nicotinamide D-ribonucleotide <=> Diphosphate + NAD+ (R00137, EC 2.7.7.1, 2.7.7.18). Catalysed by nicotinamide mononucleotide adenylyltransferase: NMNAT2, NMNAT1.
  Nicotinamide D-ribonucleotide <=> Nicotinamide. Nicotinamide D-ribonucleotide + Diphosphate <=> Nicotinamide + 5-Phospho-alpha-D-ribose 1-diphosphate (R01271, EC 2.4.2.12). Catalysed by nicotinamide phosphoribosyltransferase: NAMPT (102411526).
  Nicotinamide-beta-riboside <=> Nicotinamide D-ribonucleotide. ATP + Nicotinamide-beta-riboside <=> ADP + Nicotinamide D-ribonucleotide (R02324, EC 2.7.1.22). Catalysed by nicotinamide/nicotinate riboside kinase: NMRK2, NMRK1.
  Bilirubin <=> Bilirubin beta-diglucuronide. 2 UDP-glucuronate + Bilirubin <=> 2 UDP + Bilirubin beta-diglucuronide (R02389, EC 2.4.1.17). Catalysed by glucuronosyltransferase: 102392295, 102398161, 102398239, 102398438, 102398807, 102399410, 102404752, 102407350, 102410098, 112577697, 123334365.
  Bilirubin <=> Biliverdin. Bilirubin + NAD+ <=> Biliverdin + NADH + H+ (R02391, EC 1.3.1.24). Catalysed by biliverdin reductase: BLVRA (102400165); biliverdin reductase / flavin reductase: BLVRB (102402107).
  Bilirubin <=> Biliverdin. Bilirubin + NADP+ <=> Biliverdin + NADPH + H+ (R02393, EC 1.3.1.24). Catalysed by biliverdin reductase: BLVRA; biliverdin reductase / flavin reductase: BLVRB.
  Cysteamine <=> Hypotaurine. Cysteamine + Oxygen <=> Hypotaurine (R02467, EC 1.13.11.19). Catalysed by cysteamine dioxygenase: ADO (102393751).
  Deoxycytidine <=> Deoxyuridine. Deoxycytidine + H2O <=> Deoxyuridine + Ammonia (R02485, EC 3.5.4.5). Catalysed by cytidine deaminase: CDA.
  Deoxyuridine <=> dUMP. ATP + Deoxyuridine <=> ADP + dUMP (R02099, EC 2.7.1.21). Catalysed by thymidine kinase: TK1, TK2.
  Deoxyuridine <=> dUMP. dUMP + H2O <=> Deoxyuridine + Orthophosphate (R02102, EC 3.1.3.5, 3.1.3.89). Catalysed by 5'-nucleotidase: NT5C, NT5M, NT5C1A, NT5C2, NT5DC4, 102406031; 5'-deoxynucleotidase: HDDC2; 5'-nucleotidase: NT5E.
  Deoxyuridine <=> Uracil. Deoxyuridine + Orthophosphate <=> Uracil + 2-Deoxy-D-ribose 1-phosphate (R02484, EC 2.4.2.3, 2.4.2.1). Catalysed by uridine phosphorylase: UPP1, UPP2; purine-nucleoside phosphorylase: PNP.
  (R)-Lactaldehyde <=> Methylglyoxal. (R)-Lactaldehyde + NAD+ <=> Methylglyoxal + NADH + H+ (R02527, EC 1.1.1.79). Catalysed by glyoxylate/hydroxypyruvate reductase: GRHPR.
  (R)-S-Lactoylglutathione <=> Methylglyoxal. (R)-S-Lactoylglutathione <=> Glutathione + Methylglyoxal (R02530, EC 4.4.1.5). Catalysed by lactoylglutathione lyase: GLO1 (102401700).
  Prostaglandin F2alpha <=> Prostaglandin E2. Prostaglandin F2alpha + NADP+ <=> Prostaglandin E2 + NADPH + H+ (R02581, EC 1.1.1.184, 1.1.1.189). Catalysed by carbonyl reductase 1: 102389721, 102414811, 102415914, 112577647, 112577706, 112586983, 123464543, 123464567, 123466176, 123466179; carbonyl reductase 2: 102406823; carbonyl reductase 3: CBR3 (102389405).
  Prostaglandin E2 <=> Prostaglandin H2. Prostaglandin H2 <=> Prostaglandin E2 (R02265, EC 5.3.99.3). Catalysed by microsomal prostaglandin-E synthase 2: PTGES2 (102393102); microsomal prostaglandin-E synthase 1: PTGES (102410526).
  N-Trimethyl-2-aminoethylphosphonate <=> CMP-N-trimethyl-2-aminoethylphosphonate. CTP + N-Trimethyl-2-aminoethylphosphonate <=> Diphosphate + CMP-N-trimethyl-2-aminoethylphosphonate (R02590, EC 2.7.7.15). Catalysed by choline-phosphate cytidylyltransferase: PCYT1B, PCYT1A.
  CMP-N-trimethyl-2-aminoethylphosphonate <=> Diacylglyceryl-N-trimethyl-2-aminoethylphosphonate. CMP-N-trimethyl-2-aminoethylphosphonate + 1,2-Diacyl-sn-glycerol <=> CMP + Diacylglyceryl-N-trimethyl-2-aminoethylphosphonate (R04922, EC 2.7.8.2). Catalysed by diacylglycerol cholinephosphotransferase: CHPT1; choline/ethanolamine phosphotransferase: CEPT1.
  beta-D-Fructose 2,6-bisphosphate <=> beta-D-Fructose 6-phosphate. beta-D-Fructose 2,6-bisphosphate + H2O <=> beta-D-Fructose 6-phosphate + Orthophosphate (R02731, EC 3.1.3.46). Catalysed by 6-phosphofructo-2-kinase / fructose-2,6-biphosphatase 3: PFKFB3 (102403911); fructose-2,6-bisphosphatase: TIGAR (102409340).
  beta-D-Fructose 6-phosphate <=> alpha-D-Glucose 6-phosphate. alpha-D-Glucose 6-phosphate <=> beta-D-Fructose 6-phosphate (R02740, EC 5.3.1.9). Catalysed by glucose-6-phosphate isomerase: GPI.
  2-Deoxy-D-ribose 1-phosphate <=> 2-Deoxy-D-ribose 5-phosphate (R02749, EC 5.4.2.7). Catalysed by phosphoglucomutase / phosphopentomutase: PGM2.
  2-Deoxy-D-ribose 5-phosphate <=> D-Glyceraldehyde 3-phosphate. 2-Deoxy-D-ribose 5-phosphate <=> D-Glyceraldehyde 3-phosphate + Acetaldehyde (R01066, EC 4.1.2.4). Catalysed by deoxyribose-phosphate aldolase: DERA (102391727).
  2-Deoxy-D-ribose 5-phosphate <=> Deoxyribose. 2-Deoxy-D-ribose 5-phosphate + ADP <=> Deoxyribose + ATP (R02750, EC 2.7.1.15). Catalysed by ribokinase: RBKS.
  3-Oxoacyl-[acyl-carrier protein] <=> (3R)-3-Hydroxyacyl-[acyl-carrier protein]. (3R)-3-Hydroxyacyl-[acyl-carrier protein] + NADP+ <=> 3-Oxoacyl-[acyl-carrier protein] + NADPH + H+ (R02767, EC 1.1.1.-). Catalysed by carbonyl reductase 4 / 3-oxoacyl-[acyl-carrier protein] reductase beta subunit: CBR4.
  (3R)-3-Hydroxyacyl-[acyl-carrier protein] <=> trans-2,3-Dehydroacyl-[acyl-carrier protein]. (3R)-3-Hydroxyacyl-[acyl-carrier protein] <=> trans-2,3-Dehydroacyl-[acyl-carrier protein] + H2O (R10208, EC 4.2.1.-). Catalysed by 3-hydroxyacyl-thioester dehydratase, animal type: HTD2.
  P1,P4-Bis(5'-xanthosyl) tetraphosphate <=> XTP. P1,P4-Bis(5'-xanthosyl) tetraphosphate + H2O <=> XTP + Xanthosine 5'-phosphate (R02805, EC 3.6.1.17). Catalysed by bis(5'-nucleosidyl)-tetraphosphatase: NUDT2.
  XTP <=> Xanthosine 5'-phosphate. XTP + H2O <=> Xanthosine 5'-phosphate + Diphosphate (R02720, EC 3.6.1.66). Catalysed by XTP/dITP diphosphohydrolase: ITPA.
  21-Deoxycortisol <=> Cortisol. 21-Deoxycortisol + [Reduced NADPH---hemoprotein reductase] + Oxygen <=> Cortisol + [Oxidized NADPH---hemoprotein reductase] + H2O (R02838, EC 1.14.14.16). Catalysed by steroid 21-monooxygenase: 102394885.
  5-Hydroxyindoleacetaldehyde <=> Serotonin. Serotonin + H2O + Oxygen <=> 5-Hydroxyindoleacetaldehyde + Ammonia + Hydrogen peroxide (R02908, EC 1.4.3.4). Catalysed by monoamine oxidase: MAOA, MAOB.
  Pantetheine <=> Pantetheine 4'-phosphate. ATP + Pantetheine <=> ADP + Pantetheine 4'-phosphate (R02971, EC 2.7.1.33). Catalysed by type II pantothenate kinase: PANK2, PANK1, PANK3.
  Pantetheine <=> Pantothenate. Pantetheine + H2O <=> Pantothenate + Cysteamine (R02973, EC 3.5.1.92). Catalysed by pantetheine hydrolase: VNN2 (102410831), VNN1 (102411389).
  Leukotriene B4 <=> Leukotriene A4. Leukotriene A4 + H2O <=> Leukotriene B4 (R03057, EC 3.3.2.6). Catalysed by leukotriene-A4 hydrolase: LTA4H (102395927).
  Leukotriene A4 <=> 5(S)-HPETE. 5(S)-HPETE <=> Leukotriene A4 + H2O (R03058, EC 1.13.11.34). Catalysed by arachidonate 5-lipoxygenase: ALOX5 (102400249).
  5(S)-HPETE <=> Arachidonate. Arachidonate + Oxygen <=> 5(S)-HPETE (R01595, EC 1.13.11.34). Catalysed by arachidonate 5-lipoxygenase: ALOX5.
  5(S)-HPETE <=> 5(S)-HETE. 2 Glutathione + 5(S)-HPETE <=> Glutathione disulfide + 5(S)-HETE + H2O (R07034, EC 1.11.1.12). Catalysed by phospholipid-hydroperoxide glutathione peroxidase: GPX4.
  Leukotriene C4 <=> Leukotriene A4. Leukotriene A4 + Glutathione <=> Leukotriene C4 (R03059, EC 4.4.1.20). Catalysed by leukotriene-C4 synthase: LTC4S (102414907).
  3-Mercaptolactate <=> Mercaptopyruvate. 3-Mercaptolactate + NAD+ <=> Mercaptopyruvate + NADH + H+ (R03104, EC 1.1.1.27). Catalysed by L-lactate dehydrogenase: LDHAL6B, 102397871, LDHB, 102412044, 102412587.
  N-Formyl-L-aspartate <=> L-Aspartate. N-Formyl-L-aspartate + H2O <=> Formate + L-Aspartate (R00526, EC 3.5.1.15). Catalysed by aspartoacylase: ASPA.
  4-Trimethylammoniobutanal <=> 4-Trimethylammoniobutanoate. 4-Trimethylammoniobutanal + NAD+ + H2O <=> 4-Trimethylammoniobutanoate + NADH + H+ (R03283, EC 1.2.1.3, 1.2.1.47). Catalysed by aldehyde dehydrogenase (NAD+): ALDH2, ALDH3A2, ALDH16A1, ALDH1B1; aldehyde dehydrogenase family 9 member A1: ALDH9A1; aldehyde dehydrogenase family 7 member A1: ALDH7A1.
  4-Trimethylammoniobutanoate <=> Carnitine. 4-Trimethylammoniobutanoate + 2-Oxoglutarate + Oxygen <=> Carnitine + Succinate + CO2 (R02397, EC 1.14.11.1). Catalysed by gamma-butyrobetaine dioxygenase: BBOX1 (102393856).
  D-myo-Inositol 1,3-bisphosphate <=> Inositol 1-phosphate. D-myo-Inositol 1,3-bisphosphate + H2O <=> Inositol 1-phosphate + Orthophosphate (R03330, EC 3.1.3.64). Catalysed by myotubularin: MTM1.
  Protein lysine <=> Procollagen 5-hydroxy-L-lysine. Protein lysine + 2-Oxoglutarate + Oxygen <=> Procollagen 5-hydroxy-L-lysine + Succinate + CO2 (R03376, EC 1.14.11.4). Catalysed by procollagen-lysine,2-oxoglutarate 5-dioxygenase 1: PLOD1 (102398146); procollagen-lysine,2-oxoglutarate 5-dioxygenase 2: PLOD2 (102394914); lysyl hydroxylase/galactosyltransferase/glucosyltransferase: PLOD3 (102415837).
  Procollagen 5-hydroxy-L-lysine <=> 5-(D-Galactosyloxy)-L-lysine-procollagen. UDP-alpha-D-galactose + Procollagen 5-hydroxy-L-lysine <=> UDP + 5-(D-Galactosyloxy)-L-lysine-procollagen (R03380, EC 2.4.1.50). Catalysed by collagen beta-1,O-galactosyltransferase: COLGALT1 (102397410), COLGALT2 (102398430); lysyl hydroxylase/galactosyltransferase/glucosyltransferase: PLOD3.
  L-Hydroxylysine <=> 5-Phosphooxy-L-lysine. GTP + L-Hydroxylysine <=> GDP + 5-Phosphooxy-L-lysine (R03378, EC 2.7.1.81). Catalysed by hydroxylysine kinase: HYKK (102393103).
  5-Phosphooxy-L-lysine <=> L-2-Aminoadipate 6-semialdehyde. 5-Phosphooxy-L-lysine + H2O <=> L-2-Aminoadipate 6-semialdehyde + Ammonia + Orthophosphate (R10270, EC 4.2.3.134). Catalysed by 5-phosphonooxy-L-lysine phospho-lyase: PHYKPL (102394904).
  1-(1-Alkenyl)-sn-glycero-3-phosphoethanolamine <=> sn-Glycero-3-phosphoethanolamine. 1-(1-Alkenyl)-sn-glycero-3-phosphoethanolamine + H2O <=> Aldehyde + sn-Glycero-3-phosphoethanolamine (R03415, EC 3.3.2.2). Catalysed by alkenylglycerophosphocholine hydrolase: TMEM86B (102415924), TMEM86A (102416101).
  N6,N6,N6-Trimethyl-L-lysine <=> (3S)-3-Hydroxy-N6,N6,N6-trimethyl-L-lysine. N6,N6,N6-Trimethyl-L-lysine + 2-Oxoglutarate + Oxygen <=> (3S)-3-Hydroxy-N6,N6,N6-trimethyl-L-lysine + Succinate + CO2 (R03451, EC 1.14.11.8). Catalysed by trimethyllysine dioxygenase: TMLHE (102391190).
  1D-myo-Inositol 3,4,5,6-tetrakisphosphate <=> 1D-myo-Inositol 1,3,4,5,6-pentakisphosphate. ATP + 1D-myo-Inositol 3,4,5,6-tetrakisphosphate <=> ADP + 1D-myo-Inositol 1,3,4,5,6-pentakisphosphate (R03479, EC 2.7.1.134). Catalysed by inositol-1,3,4-trisphosphate 5/6-kinase / inositol-tetrakisphosphate 1-kinase: ITPK1.
  Phylloquinone <=> Vitamin K1 epoxide. Phylloquinone + Oxidized dithiothreitol + H2O <=> Vitamin K1 epoxide + Dithiothreitol (R03511, EC 1.17.4.4). Catalysed by vitamin-K-epoxide reductase (warfarin-sensitive): VKORC1L1 (102399074), VKORC1 (102404250).
  Vitamin K1 epoxide <=> Phylloquinol. Gla protein + Vitamin K1 epoxide + H2O <=> Gla protein precursor + Phylloquinol + CO2 + Oxygen (R05144, EC 4.1.1.90). Catalysed by vitamin K-dependent gamma-carboxylase: GGCX (102393009).
  2-Hydroxyglutarate <=> 2-Oxoglutarate. 2-Hydroxyglutarate + FAD <=> 2-Oxoglutarate + FADH2 (R03534, EC 1.1.99.2). Catalysed by 2-hydroxyglutarate dehydrogenase: L2HGDH (102414364).
  Carbamate <=> Carbamoyl phosphate. ATP + Carbamate <=> ADP + Carbamoyl phosphate (R01395, EC 6.3.5.5). Catalysed by carbamoyl-phosphate synthase / aspartate carbamoyltransferase / dihydroorotase: CAD.
  L-Selenocysteine <=> L-Alanine + Hydrogen selenide. L-Selenocysteine + Reduced acceptor <=> Hydrogen selenide + L-Alanine + Acceptor (R03599, EC 4.4.1.16). Catalysed by selenocysteine lyase: SCLY (102404476).
  Hydrogen selenide <=> Selenophosphoric acid. ATP + Hydrogen selenide + H2O <=> AMP + Selenophosphoric acid + Orthophosphate (R03595, EC 2.7.9.3). Catalysed by selenide, water dikinase: SEPHS1 (102396705), SEPHS2 (102413205).
  Selenophosphoric acid <=> L-Selenocysteinyl-tRNA(Sec). O-Phosphoseryl-tRNA(Sec) + Selenophosphoric acid + H2O <=> L-Selenocysteinyl-tRNA(Sec) + 2 Orthophosphate (R08224, EC 2.9.1.2). Catalysed by O-phospho-L-seryl-tRNASec:L-selenocysteinyl-tRNA synthase: SEPSECS (102414475).
  (9Z,11E)-(13S)-13-Hydroperoxyoctadeca-9,11-dienoic acid <=> Linoleate. Linoleate + Oxygen <=> (9Z,11E)-(13S)-13-Hydroperoxyoctadeca-9,11-dienoic acid (R03626, EC 1.13.11.33). Catalysed by arachidonate 15-lipoxygenase: ALOX15 (102397311).
  Linoleate <=> Phosphatidylcholine. Phosphatidylcholine + H2O <=> 1-Acyl-sn-glycero-3-phosphocholine + Linoleate (R07064, EC 3.1.1.4). Catalysed by secretory phospholipase A2: 102389829, PLA2G1B, PLA2G2C, PLA2G2F, 102400731, PLA2G5, 102402212, 102402444, 102402530, PLA2G2E, 102402999, PLA2G3, PLA2G12B, PLA2G12A, 123332249; phospholipase B1, membrane-associated: PLB1; cytosolic phospholipase A2: PLA2G4A, PLA2G4F, PLA2G4D, PLA2G4E, 102398843; HRAS-like suppressor 3: 102390273, 102400403, 102400714, 112585204.
  Glutaminyl-tRNA <=> L-Glutamine. ATP + L-Glutamine + tRNA(Gln) <=> AMP + Diphosphate + Glutaminyl-tRNA (R03652, EC 6.1.1.18). Catalysed by glutaminyl-tRNA synthetase: QARS1 (102396549).
  L-Dopachrome <=> 5,6-Dihydroxyindole-2-carboxylate (R03673, EC 5.3.3.12). Catalysed by dopachrome tautomerase: DCT (102401407).
  5,6-Dihydroxyindole-2-carboxylate <=> 5,6-Indolequinone-2-carboxylic acid. 2 5,6-Dihydroxyindole-2-carboxylate + Oxygen <=> 2 5,6-Indolequinone-2-carboxylic acid + 2 H2O (R08965, EC 1.14.18.-). Catalysed by tyrosinase-related protein 1: TYRP1 (102405492).
  5,6-Dihydroxyindole <=> Indole-5,6-quinone. 2 5,6-Dihydroxyindole + Oxygen <=> 2 Indole-5,6-quinone + 2 H2O (R04884, EC 1.14.18.1). Catalysed by tyrosinase: TYR.
  2-Dehydro-3-deoxy-L-fuconate <=> L-Fuconate. L-Fuconate <=> 2-Dehydro-3-deoxy-L-fuconate + H2O (R03688, EC 4.2.1.68). Catalysed by L-fuconate dehydratase: ENOSF1 (102401936).
  Aminoacetone <=> Methylglyoxal. Aminoacetone + H2O + Oxygen <=> Methylglyoxal + Ammonia + Hydrogen peroxide (R02529, EC 1.4.3.21, 1.4.3.4). Catalysed by monoamine oxidase: MAOA, MAOB; primary-amine oxidase: 102399859, 102402256, 102402572, AOC2.
  Linoleoyl-CoA <=> gamma-Linolenoyl-CoA. Linoleoyl-CoA + 2 Ferrocytochrome b5 + Oxygen + 2 H+ <=> gamma-Linolenoyl-CoA + 2 Ferricytochrome b5 + 2 H2O (R03814, EC 1.14.19.3). Catalysed by acyl-CoA 6-desaturase (Delta-6 desaturase): FADS2 (102405983).
  Phylloquinone <=> Phylloquinol. Phylloquinone + NADH + H+ <=> Phylloquinol + NAD+ (R03816, EC 1.6.5.2). Catalysed by NAD(P)H dehydrogenase (quinone): NQO1.
  Tryparedoxin <=> Tryparedoxin disulfide. 2'-Deoxyribonucleoside diphosphate + Tryparedoxin disulfide + H2O <=> Ribonucleoside diphosphate + Tryparedoxin (R08363, EC 1.17.4.1). Catalysed by ribonucleoside-diphosphate reductase subunit M1: RRM1; ribonucleoside-diphosphate reductase subunit M2: RRM2B, RRM2, 102410819.
  Protein lysine <=> Protein N6-methyl-L-lysine. Protein lysine + S-Adenosyl-L-methionine <=> Protein N6-methyl-L-lysine + S-Adenosyl-L-homocysteine (R03875, EC 2.1.1.354, 2.1.1.355, 2.1.1.356, 2.1.1.357, 2.1.1.359, 2.1.1.360, 2.1.1.361, 2.1.1.364, 2.1.1.367, 2.1.1.370, 2.1.1.371, 2.1.1.60). Catalysed by [histone H3]-lysine9 N-methyltransferase (ecotropic virus integration site 1 protein): MECOM (102404893); [histone H3]-lysine4 N-trimethyltransferase ASH1L: ASH1L (102415367); [histone H3]-lysine4 N-trimethyltransferase MLL1: KMT2A (102401126); [histone H3]-lysine4 N-trimethyltransferase MLL2: KMT2D (102401706); [histone H3]-lysine4 N-trimethyltransferase MLL3: KMT2C (102396938); [histone H3]-lysine4 N-trimethyltransferase MLL5: KMT2E (102398212); [histone H3]-lysine9 N-trimethyltransferase SUV39H: SUV39H1 (102401546), SUV39H2 (102415169); [histone H3]-lysine9 N-trimethyltransferase EHMT: EHMT1 (102395323), EHMT2 (102405188); [histone H3]-lysine4 N-trimethyltransferase SETD1: SETD1B (102393219), SETD1A (102401677); [histone H3]-lysine36 N-trimethyltransferase: SETD2 (102393639); [histone H3]-lysine36 N-dimethyltransferase NSD2: NSD2 (102389379); [histone H3]-lysine4 N-dimethyltransferase / [histone H3]-lysine27 N-dimethyltransferase: NSD3 (102408813); [histone H3]-lysine4/36 N-trimethyltransferase SMYD: SMYD3 (102392548), SMYD1 (102408066), SMYD2 (102416088); [histone H3]-lysine79 N-trimethyltransferase: DOT1L (102405560); [histone H4]-lysine20 N-methyltransferase SETD8: KMT5A (102392447); [histone H3]-lysine27 N-trimethyltransferase EZH2: EZH2 (102405899); [histone H3]-lysine4 N-methyltransferase: SETD7 (102394548); [histone H3]-lysine36 N-dimethyltransferase SETMAR: 102410920, 112580666, 123465037; [histone H3]-lysine36 N-dimethyltransferase NSD1: NSD1 (102389358); [histone H3]-lysine27 N-trimethyltransferase EZH1: EZH1 (102407322); [histone H3]-lysine9 N-trimethyltransferase SETDB2: 102392662; calmodulin-lysine N-methyltransferase: CAMKMT (102413784); [histone H4]-lysine20 N-methyltransferase PRDM6: PRDM6 (102401941); [histone H3]-lysine4 N-trimethyltransferase PRDM7/9: 102398287, 102406655, PRDM9 (102413004), 112582310, 112582680, 112582838, 123465617; [histone H3]-lysine9 N-methyltransferase: PRDM16 (102403098).
